One subsystem of SRR9220579.asm1 (Gibbons-Lab/2021_microbiome_course_data), a genome-scale metabolic model of an organism or community that the file does not name: 33 reactions and 32 genes.
The model file names no subsystems; reactions are grouped by the subsystem or pathway that their identifiers have in BiGG, VMH, KEGG or MetaCyc, so a group may be only a fragment of its pathway.

1. Acireductone dioxygenase, EC 1.13.11.54
   1,2-Dihydroxy-5-(methylthio)pent-1-en-3-one + O2 → 4-Methylthio-2-oxobutanoate + Formate + H+  (cytosol)

2. Methionine transaminase, EC 2.6.1.5, 2.6.1.57
   4-Methylthio-2-oxobutanoate + L-Glutamate ⇌ 2-Oxoglutarate + H+ + L-Methionine  (cytosol)
   Genes: k141_1700_27 or k141_360_19

3. Methionine adenosyltransferase, EC 2.5.1.6
   ATP + H2O + L-Methionine → S-Adenosyl-L-methionine + Phosphate + Diphosphate  (cytosol)
   Genes: k141_1428_2 or k141_741_16 or k141_752_8 or (k141_125_52 and k141_741_16) or (k141_125_52 and k141_752_8)

4. Cytosine 5 methyltransferase, EC 2.1.1.37
   S-Adenosyl-L-methionine + Cytosine ⇌ 5-Methylcytosine + S-Adenosyl-L-homocysteine + H+  (cytosol)
   Genes: k141_834_6

5. S-adenosylhomocysteine nucleosidase, EC 3.2.2.9
   S-Adenosyl-L-homocysteine + H2O → Adenine + S-Ribosyl-L-homocysteine  (cytosol)
   Genes: k141_1713_26 or k141_1713_27

6. S-ribosylhomocysteine cleavage enzyme, EC 4.4.1.21
   S-Ribosyl-L-homocysteine → 4,5-dihydroxy-2,3-pentanedione + L-Homocysteine  (cytosol)
   Genes: k141_731_32

7. Autoinducer-2 kinase
   ATP + 4,5-dihydroxy-2,3-pentanedione → ADP + (4S)-4-hydroxy-5-phosphonooxypentane-2,3-dione + H+  (cytosol)
   Genes: k141_944_25

8. Phospho-AI-2 isomerase
   (4S)-4-hydroxy-5-phosphonooxypentane-2,3-dione → 3-hydroxy-5-phosphonooxypentane-2,4-dione  (cytosol)
   Genes: k141_886_4

9. 3-hydroxy-2,4-pentadione 5-phosphate thiolase
   Coenzyme A + 3-hydroxy-5-phosphonooxypentane-2,4-dione → Acetyl-CoA + Dihydroxyacetone phosphate  (cytosol)
   Genes: k141_886_5

10. Homoserine O trans acetylase, EC 2.3.1.31
   Acetyl-CoA + L-Homoserine → O Acetyl L homoserine + Coenzyme A  (cytosol)
   Genes: k141_531_16 or k141_742_2

11. O acetylhomoserine  thiol  lyase, EC 2.5.1.49
   O Acetyl L homoserine + Methanethiol → Acetate + H+ + L-Methionine  (cytosol)
   Genes: k141_645_11 or k141_742_2

12. HCYSS2
   Acetate + H+ + L-Homocysteine + Sulfite + Oxidized thioredoxin → O Acetyl L homoserine + Reduced thioredoxin + Thiosulfate  (cytosol)
   Genes: k141_742_2

13. O acetylhomoserine  thiol  lyase, EC 2.5.1.49
   O Acetyl L homoserine + Hydrogen sulfide → Acetate + H+ + L-Homocysteine  (cytosol)
   Genes: k141_100_43 or k141_742_2 or k141_953_20

14. Metb1 (rev), EC 2.5.1.48
   O Acetyl L homoserine + L-Cysteine ⇌ Acetate + L-Cystathionine + H+  (cytosol)
   Genes: k141_100_43 or k141_135_30

15. Cystathionine g lyase, EC 4.4.1.1
   L-Cystathionine + H2O → 2-Oxobutanoate + L-Cysteine + Ammonium  (cytosol)
   Genes: k141_100_43 or k141_953_20

16. O-succinylhomoserine lyase (L-cysteine), EC 2.5.1.48
   L-Cysteine + O-Succinyl-L-homoserine → L-Cystathionine + H+ + Succinate  (cytosol)
   Genes: k141_100_43 or k141_135_30 or k141_742_2

17. Cystathionine b-lyase, EC 4.4.1.8
   L-Cystathionine + H2O → L-Homocysteine + Ammonium + Pyruvate  (cytosol)
   Genes: k141_100_43 or k141_135_30 or k141_1584_61 or k141_335_67 or k141_953_20

18. Adenosylhomocysteinase, EC 3.3.1.1
   S-Adenosyl-L-homocysteine + H2O ⇌ Adenosine + L-Homocysteine  (cytosol)
   Genes: k141_1713_26

19. Cystathionine beta synthase, EC 4.2.1.22
   L-Homocysteine + L-Serine → L-Cystathionine + H2O  (cytosol)
   Genes: k141_645_11

20. Homocysteine S-methyltransferase, EC 2.1.1.10
   S-Adenosyl-L-methionine + L-Homocysteine → S-Adenosyl-L-homocysteine + H+ + L-Methionine  (cytosol)
   Genes: k141_1715_30 or k141_531_11

21. Methionine g lyase, EC 4.4.1.11
   H2O + L-Methionine → 2-Oxobutanoate + Methanethiol + Ammonium  (cytosol)
   Genes: k141_100_43 or k141_135_30

22. MS_1
   L-Homocysteine + 5 Methyltetrahydropteroyltri L glutamate C25H36N8O12 ⇌ Tetrahydropteroyltri L glutamate C24H34N8O12 + L-Methionine  (cytosol)
   Genes: k141_1777_32

23. Homocysteine Methyltransferase, EC 2.1.1.10
   L-Homocysteine + S-Methyl-L-methionine → H+ + 2 L-Methionine  (cytosol)

24. Methionine synthase, EC 2.1.1.13
   5-Methyltetrahydrofolate + L-Homocysteine → H+ + L-Methionine + 5,6,7,8-Tetrahydrofolate  (cytosol)
   Genes: k141_531_11 or k141_548_61 or (k141_531_11 and k141_548_61)

25. 5 methyltetrahydropteroyltriglutamate homocysteine S methyltransferase, EC 2.1.1.14
   L-Homocysteine + 5 Methyltetrahydropteroyltri L glutamate C25H36N8O12 → Tetrahydropteroyltri L glutamate C24H34N8O12 + L-Methionine  (cytosol)
   Genes: k141_548_61

26. O succinylhomoserine lyase  H2S, EC 2.5.1.-, 2.5.1.48
   Hydrogen sulfide + O-Succinyl-L-homoserine ⇌ L-Homocysteine + Succinate + H+  (cytosol)
   Genes: k141_100_43 or k141_135_30

27. O-succinylhomoserine lyase (H2S), EC 2.5.1.-, 2.5.1.48
   Hydrogen sulfide + O-Succinyl-L-homoserine ⇌ H+ + L-Homocysteine + Succinate  (cytosol)
   Genes: k141_100_43 or k141_135_30 or k141_742_2

28. L-methionine-S-oxide reductase, EC 1.8.4.13, 1.8.4.14
   L-Methionine Sulfoxide + Reduced thioredoxin → H2O + L-Methionine + Oxidized thioredoxin  (cytosol)
   Genes: k141_1068_6 or (k141_1068_6 and k141_1674_16) or (k141_1068_6 and k141_1777_63) or (k141_1068_6 and k141_548_16) or (k141_1552_3 and k141_1674_16) or (k141_1552_3 and k141_1777_63) or (k141_1552_3 and k141_548_16) or (k141_1552_45 and k141_1777_63) or (k141_1552_45 and k141_548_16)

29. L-methionine-R-sulfoxide reductase, EC 1.8.4.14
   L-methionine-R-sulfoxide + Reduced thioredoxin → H2O + L-Methionine + Oxidized thioredoxin  (cytosol)
   Genes: k141_1068_6 or k141_1777_63 or k141_548_16 or k141_697_51 or (k141_1068_6 and k141_1674_16) or (k141_1068_6 and k141_1777_63) or (k141_1068_6 and k141_548_16) or (k141_1552_3 and k141_1674_16) or (k141_1552_3 and k141_1777_63) or (k141_1552_3 and k141_548_16) or (k141_1777_63 and k141_697_51) or (k141_548_16 and k141_697_51)

30. 4,5-dihydroxy-2,3-pentanedione cyclization (spontaneous)
   4,5-dihydroxy-2,3-pentanedione → (2R,4S)-2-methyl-2,4-dihydroxydihydrofuran-3-one  (cytosol)
   Genes: none (spontaneous)

31. (2R,4S)-2-methyl-2,3,3,4-tetrahydroxytetrahydrofuran synthesis (spontaneous)
   H2O + (2R,4S)-2-methyl-2,4-dihydroxydihydrofuran-3-one → (2R,4S)-2-methyl-2,3,3,4-tetrahydroxytetrahydrofuran  (cytosol)
   Genes: none (spontaneous)

32. Homoserine O-succinyltransferase, EC 2.3.1.46
   L-Homoserine + Succinyl-CoA → Coenzyme A + O-Succinyl-L-homoserine  (cytosol)
   Genes: k141_531_16

33. O succinylhomoserine lyase  elimination   reversible, EC 2.5.1.48, 4.2.99.9
   H2O + O-Succinyl-L-homoserine → 2-Oxobutanoate + H+ + Ammonium + Succinate  (cytosol)
   Genes: k141_100_43 or k141_135_30

Subsystem: Methionine Metabolism